SRR9205712.asm1 (Gibbons-Lab/2021_microbiome_course_data): Murein Biosynthesis
Organism: an organism or community that the file does not name
16 reactions and 9 genes.
The model file names no subsystems; reactions are grouped by the subsystem or pathway that their identifiers have in BiGG, VMH, KEGG or MetaCyc, so a group may be only a fragment of its pathway.

- N-Acetyl-D-mannosamine + H2O + Phosphoenolpyruvate <=> N-Acetylneuraminate + Phosphate in the cytosol. N-Acetylneuraminate pyruvate-lyase (EC 2.5.1.56), no gene assigned.
- 2 Undecaprenyl-diphospho-N-acetylmuramoyl-(N-acetylglucosamine)-L-ala-D-glu-meso-2,6-diaminopimeloyl-D-ala-D-ala [cytosol] => 2 H+ [cytosol] + Two linked disacharide pentapeptide murein units (uncrosslinked, middle of chain) [periplasm] + 2 Undecaprenyl diphosphate [cytosol]. Murein polymerizing transglycosylase, encoded by k141_112_241 or k141_121_312 or k141_77_90 or k141_87_106 or (k141_112_241 and k141_87_106) or (k141_121_312 and k141_87_106) or (k141_77_90 and k141_87_106).
- Two linked disacharide pentapeptide murein units (uncrosslinked, middle of chain) => D-Alanine + Two disacharide linked murein units, pentapeptide crosslinked tetrapeptide (A2pm->D-ala) (middle of chain) in the periplasm. Murein crosslinking transpeptidase 1A:(A2pm->D-ala) (periplasm), encoded by k141_112_241 or k141_121_312 or k141_80_25 or k141_87_110.
- H2O + Two disacharide linked murein units, pentapeptide crosslinked tetrapeptide (A2pm->D-ala) (middle of chain) => D-Alanine + Two disacharide linked murein units, tetrapeptide corsslinked tetrapeptide (A2pm->D-ala) (middle of chain) in the periplasm. Murein D,D-carboxypeptidase (murein5px4p) (periplasm) (EC 3.4.16.4), encoded by k141_90_95.
- H2O + Two disacharide linked murein units, pentapeptide crosslinked tetrapeptide (A2pm->D-ala) (middle of chain) => D-Alanyl-D-alanine + Two disacharide linked murein units, tripeptide crosslinked tetrapeptide (A2pm->D-ala) (middle of chain) in the periplasm. Murein L,D-carboxypeptidase (murein5px4p) (periplasm) (EC 3.4.17.13), encoded by k141_54_36.
- Two linked disacharide pentapeptide murein units (uncrosslinked, middle of chain) => D-Alanyl-D-alanine + Two disacharide linked murein units, pentapeptide corsslinked tripeptide (A2pm->A2pm) (middle of chain) in the periplasm. Murein crosslinking transpeptidase 1B:(A2pm->A2pm) (periplasm), encoded by k141_112_241 or k141_121_312 or k141_54_36 or k141_80_25.
- H2O + Two disacharide linked murein units, pentapeptide corsslinked tripeptide (A2pm->A2pm) (middle of chain) => D-Alanyl-D-alanine + Two disacharide linked murein units, tripeptide crosslinked tripeptide (A2pm->A2pm) (middle of chain) in the periplasm. Murein L,D-carboxypeptidase (murein5px3p) (periplasm) (EC 3.4.17.13), encoded by k141_54_36.
- H2O + Two linked disacharide pentapeptide murein units (uncrosslinked, middle of chain) => D-Alanine + Two linked disacharide pentapeptide and tetrapeptide murein units (uncrosslinked, middle of chain) in the periplasm. Murein D,D-carboxypeptidase (murein5p5p) (periplasm) (EC 3.4.16.4), encoded by k141_90_95.
- H2O + Two linked disacharide pentapeptide and tetrapeptide murein units (uncrosslinked, middle of chain) => D-Alanine + Two linked disacharide tetrapeptide murein units (uncrosslinked, middle of chain) in the periplasm. Murein D,D-carboxypeptidase (murein5p4p) (periplasm) (EC 3.4.16.4), encoded by k141_90_95.
- H2O + Two linked disacharide tetrapeptide murein units (uncrosslinked, middle of chain) => D-Alanine + Two linked disacharide tetrapeptide and tripeptide murein units (uncrosslinked, middle of chain) in the periplasm. Murein L,D-carboxypeptidase (murein4p4p) (periplasm) (EC 3.4.17.13), encoded by k141_54_36.
- H2O + Two linked disacharide tetrapeptide and tripeptide murein units (uncrosslinked, middle of chain) => D-Alanine + Two linked disacharide tripeptide murein units (uncrosslinked, middle of chain) in the periplasm. Murein L,D-carboxypeptidase (murein4p3p) (periplasm) (EC 3.4.17.13), encoded by k141_54_36.
- H2O + Two linked disacharide pentapeptide murein units (uncrosslinked, middle of chain) => D-Alanyl-D-alanine + Two linked disacharide pentapeptide and tripeptide murein units (uncrosslinked, middle of chain) in the periplasm. Murein L,D-carboxypeptidase (murein5p5p) (periplasm) (EC 3.4.17.13), encoded by k141_54_36.
- H2O + Two linked disacharide pentapeptide and tripeptide murein units (uncrosslinked, middle of chain) => D-Alanine + Two linked disacharide tetrapeptide and tripeptide murein units (uncrosslinked, middle of chain) in the periplasm. Murein D,D-carboxypeptidase (murein5p3p) (periplasm) (EC 3.4.16.4), encoded by k141_90_95.
- Two linked disacharide pentapeptide murein units (uncrosslinked, middle of chain) [periplasm] + Undecaprenyl-diphospho-N-acetylmuramoyl-(N-acetylglucosamine)-L-ala-D-glu-meso-2,6-diaminopimeloyl-D-ala-D-ala [cytosol] => H+ [cytosol] + Three linked disacharide pentapeptide murein units (uncrosslinked, middle of chain) [periplasm] + Undecaprenyl diphosphate [cytosol]. Murein polymerizing transglycosylase 2 (three linked units), encoded by k141_112_241 or k141_121_312 or k141_3_44 or k141_77_90 or k141_87_106 or (k141_112_241 and k141_87_106) or (k141_121_312 and k141_87_106) or (k141_77_90 and k141_87_106).
- Three linked disacharide pentapeptide murein units (uncrosslinked, middle of chain) => 2 D-Alanine + Three disacharide linked murein units (pentapeptide crosslinked tetrapeptide (A2pm->D-ala) tetrapeptide corsslinked tetrapeptide (A2pm->D-ala)) (middle of chain) in the periplasm. Murein crosslinking transpeptidase 1A:(A2pm->D-ala) (periplasm), encoded by k141_112_241 or k141_121_312 or k141_80_25 or k141_87_110.
- H2O + Three disacharide linked murein units (pentapeptide crosslinked tetrapeptide (A2pm->D-ala) tetrapeptide corsslinked tetrapeptide (A2pm->D-ala)) (middle of chain) => D-Alanine + Three disacharide linked murein units (tetrapeptide crosslinked tetrapeptide (A2pm->D-ala) & tetrapeptide corsslinked tetrapeptide (A2pm->D-ala)) (middle of chain) in the periplasm. Murein D,D-carboxypeptidase (murein5px4px4p) (periplasm) (EC 3.4.16.4), encoded by k141_90_95.

Genes: k141_112_241, k141_121_312, k141_80_25, k141_87_110, k141_54_36, k141_90_95, k141_77_90, k141_87_106, k141_3_44